leucine synthesis, valine synthesis in Arabidopsis thaliana
Subsystem of ArabidopsisCoreModel_any_kinetic (ankueken/network_reduction_by_balanced_complexes), a genome-scale metabolic model of Arabidopsis thaliana. It holds 8 reactions and 4 genes.

1. AL synthase, EC 2.2.1.6
   Pyruvate + 2-(alpha-Hydroxyethyl)thiamine diphosphate => ThPP, Thiamine pyrophosphate + 2-Acetolactate  (chloroplast)
   Genes: 2* (CSR1)

2. Ketol-acid reductoisomerase, EC 1.1.1.86
   2-Acetolactate => 3-Hydroxy-3-methyl-2-oxobutanoic acid  (chloroplast)
   Genes: AT3G58610

3. Ketol-acid reductoisomerase, EC 1.1.1.86
   H+, proton + NADPH + 3-Hydroxy-3-methyl-2-oxobutanoic acid => NADP+ + 2,3-Dihydroxy-3-methylbutanoate  (chloroplast)
   Genes: AT3G58610

4. DH-acid dehydratase, EC 4.2.1.9
   2,3-Dihydroxy-3-methylbutanoate => H2O, water + 3-Methyl-2-oxobutanoate  (chloroplast)
   Genes: AT3G23940

5. DH-acid dehydratase, EC 4.2.1.9
   H2O, water + 3-Methyl-2-oxobutanoate => 2,3-Dihydroxy-3-methylbutanoate  (chloroplast)
   Genes: AT3G23940

6. Ketol-acid reductoisomerase, EC 1.1.1.86
   NADP+ + 2,3-Dihydroxy-3-methylbutanoate => H+, proton + NADPH + 3-Hydroxy-3-methyl-2-oxobutanoic acid  (chloroplast)
   Genes: AT3G58610

7. Ketol-acid reductoisomerase, EC 1.1.1.86
   3-Hydroxy-3-methyl-2-oxobutanoic acid => 2-Acetolactate  (chloroplast)
   Genes: AT3G58610

8. AL synthase, EC 2.2.1.6
   ThPP, Thiamine pyrophosphate + 2-Acetolactate => Pyruvate + 2-(alpha-Hydroxyethyl)thiamine diphosphate  (chloroplast)
   Genes: 2* (CSR1)